phaeogem Ectocarpus sp3 FEMALE: photorespiration
Organism: Ectocarpus
7 reactions and 22 genes.

1. ATP:(R)-glycerate 3-phosphotransferase (GLY3KIN-RXN)
   D-glycerate + ATP => H+ + 3-phospho-D-glycerate + ADP  (cytosol)
   Genes: Ecto_sp3_F_contig1708_4652_1

2. glycerate dehydrogenase (GLYCERATE-DEHYDROGENASE-RXN)
   NAD+ + D-glycerate <=> H+ + hydroxypyruvate + NADH  (cytosol)
   Genes: (Ecto_sp3_F_contig8741_16921_1 and Ecto_sp3_F_contig8741_16920_1 and Ecto_sp3_F_contig9660_17749_1) or (Ecto_sp3_F_contig8741_16921_1 and Ecto_sp3_F_contig8741_16920_1)

3. 5,10-Methylenetetrahydrofolate:glycine hydroxymethyltransferase (GLYOHMETRANS-RXN)
   L-serine + a tetrahydrofolate <=> glycine + a 5,10-methylenetetrahydrofolate + H2O  (cytosol)
   Genes: (Ecto_sp3_F_contig4235_11182_1) or (Ecto_sp3_F_contig2436_7340_1) or (Ecto_sp3_F_contig1193_1572_1)

4. glycine synthase (GCVMULTI-RXN)
   glycine + a tetrahydrofolate + NAD+ <=> a 5,10-methylenetetrahydrofolate + ammonium + CO2 + NADH  (cytosol)
   Genes: (Ecto_sp3_F_contig898_17145_1) or (Ecto_sp3_F_contig898_17144_1)

5. Glycine:2-oxoglutarate aminotransferase (GLYCINE-AMINOTRANSFERASE-RXN)
   glycine + 2-oxoglutarate <=> glyoxylate + L-glutamate  (cytosol)
   Genes: (Ecto_sp3_F_contig2632_7918_1 and Ecto_sp3_F_contig557_13335_1) or (Ecto_sp3_F_contig36820_10232_1) or (Ecto_sp3_F_contig48_12158_1)

6. 2-Phosphoglycolate phosphohydrolase (GPH-RXN)
   H2O + 2-phosphoglycolate => glycolate + phosphate  (cytosol)
   Genes: (Ecto_sp3_F_contig3959_10701_1 and Ecto_sp3_F_contig8177_16374_1 and Ecto_sp3_F_contig1981_5844_1) or (Ecto_sp3_F_contig2423_7310_1) or (Ecto_sp3_F_contig11025_914_1) or (Ecto_sp3_F_contig1981_5844_1) or (Ecto_sp3_F_contig3959_10701_1 and Ecto_sp3_F_contig1981_5844_1) or (Ecto_sp3_F_contig3959_10701_1) or (Ecto_sp3_F_contig50175_12518_1) or (Ecto_sp3_F_contig4717_12014_1)

7. (S)-2-hydroxy-acid oxidase (RXN-969)
   glycolate + dioxygen => glyoxylate + hydrogen peroxide  (cytosol)
   Genes: (Ecto_sp3_F_contig2609_7852_1) or (Ecto_sp3_F_contig7553_15709_1)